Transport in Ehrlichia chaffeensis str. Liberty
Subsystem of 1249653.3 (emmamglass/PATHGENN), a genome-scale metabolic model of Ehrlichia chaffeensis str. Liberty. It holds 47 reactions.
The model file names no subsystems; reactions are grouped by the subsystem or pathway that their identifiers have in BiGG, VMH, KEGG or MetaCyc, so a group may be only a fragment of its pathway.

1. Light_rxn_2 (rxn31585_c)
   3 Phosphate [extracellular] + 14 H+ [extracellular] + 3 ADP [cytosol] ⇌ 3 H2O [cytosol] + 3 ATP [cytosol] + 11 H+ [cytosol]

2. Cotransport of L-histidine and H+ (rxn44825_c)
   2 L-Histidine [extracellular] + 2 H+ [extracellular] ⇌ 2 L-Histidine [cytosol] + 2 H+ [cytosol]

3. cobalt (Co+2) transport out via proton antiport (periplasm) (rxn08240_c)
   Co2+ [extracellular] + H+ [extracellular] ⇌ H+ [cytosol] + Co2+ [cytosol]

4. Nonpolar-Amino-Acid-Transporting Atpase (rxn05168_c), EC 3.6.3.22
   L-Valine [extracellular] + H2O [extracellular] + ATP [cytosol] → L-Valine [cytosol] + ADP [cytosol] + Phosphate [cytosol] + H+ [cytosol]

5. Trans-Rxnbwi-115362.Ce.Maizeexp.Val_Val (rxn05245_c)
   L-Valine [extracellular] ⇌ L-Valine [cytosol]

6. Tetrathionate transport in via proton symport (rxn05730_c)
   Tetrathionate [extracellular] + H+ [extracellular] ⇌ Tetrathionate [cytosol] + H+ [cytosol]

7. Cotransport of L-phenylalanine and H+ (rxn40745_c)
   2 L-Phenylalanine [extracellular] + 2 H+ [extracellular] ⇌ 2 L-Phenylalanine [cytosol] + 2 H+ [cytosol]

8. manganese transport in via permease (no H+) (rxn08947_c)
   Mn2+ [extracellular] ⇌ Mn2+ [cytosol]

9. Biotin ABC transporter (rxn05223_c)
   BIOT [extracellular] + H2O [extracellular] + ATP [cytosol] → ADP [cytosol] + Phosphate [cytosol] + H+ [cytosol] + BIOT [cytosol]

10. nitrite Reductase (Ubiquinole-8, periplasm) (rxn09018_c)
   Nitrite [extracellular] + 3 Ubiquinol-8 [extracellular] + H+ [extracellular] → 2 H2O [cytosol] + NH3 [cytosol] + 3 Ubiquinone-8 [cytosol]

11. Cotransport of L-alanine and H+ (rxn47859_c)
   2 L-Alanine [extracellular] + 2 H+ [extracellular] ⇌ 2 L-Alanine [cytosol] + 2 H+ [cytosol]

12. gluconate permease (rxn12363_c)
   PQQH2 [extracellular] + GLCN [extracellular] ⇌ GLCN [cytosol] + 2 H+ [cytosol] + Pyrroloquinoline-quinone [cytosol]

13. D-gluconate transport via diffusion (extracellular to periplasm) (rxn08610_c)
   GLCN [extracellular] ⇌ GLCN [cytosol]

14. Nicotinamide Transport (rxn10867_c)
   Nicotinamide [extracellular] ⇌ Nicotinamide [cytosol]

15. calcium (Ca+2) transport via diffusion (extracellular to periplasm) (rxn08186_c)
   Ca2+ [extracellular] ⇌ Ca2+ [cytosol]

16. Riboflavin reversible mitochondrial transport (rxn09715_c)
   Riboflavin [extracellular] ⇌ Riboflavin [cytosol]

17. Tetrathionate Reductase (rxn30534_c)
   Tetrathionate [extracellular] + Ubiquinol-8 [extracellular] ⇌ 2 H2S2O3 [cytosol] + Ubiquinone-8 [cytosol]

18. JM_Cre_733 (rxn34088_c)
   Oxaloacetate [extracellular] + Citrate [extracellular] + H+ [extracellular] ⇌ Oxaloacetate [cytosol] + H+ [cytosol] + Citrate [cytosol]

19. deoxycytidine transport via diffusion (extracellular to periplasm) (rxn08317_c)
   Deoxycytidine [extracellular] ⇌ Deoxycytidine [cytosol]

20. Pantothenate transport via diffusion (extracellular to periplasm) (rxn09166_c)
   PAN [extracellular] ⇌ PAN [cytosol]

21. L-proline transport via diffusion (extracellular to periplasm) (rxn09193_c)
   L-Proline [extracellular] ⇌ L-Proline [cytosol]

22. guanosine transport via diffusion (extracellular to periplasm) (rxn08672_c)
   Guanosine [extracellular] ⇌ Guanosine [cytosol]

23. Folate Transport (Plasma Membrane) (rxn29888_c)
   Folate [extracellular] ⇌ Folate [cytosol]

24. Cotransport of L-methionine and H+ (rxn47471_c)
   2 L-Methionine [extracellular] + 2 H+ [extracellular] ⇌ 2 L-Methionine [cytosol] + 2 H+ [cytosol]

25. magnesium transport in/out via permease (no H+) (rxn05616_c), EC 1.A.35.-.-
   Mg [extracellular] ⇌ Mg [cytosol]

26. Light_rxn_1 (rxn31584_c)
   2 NADPH [cytosol] + O2 [cytosol] + 14 H+ [cytosol] → 2 H2O [extracellular] + 2 NADP [cytosol] + 12 H+ [extracellular]

27. Nonpolar-Amino-Acid-Transporting Atpase (rxn18585_c), EC 3.6.3.22
   H2O [extracellular] + ATP [cytosol] + L-Tryptophan [extracellular] → L-Tryptophan [cytosol] + ADP [cytosol] + Phosphate [cytosol] + H+ [cytosol]

28. Vitamin B6 Transport (Plasma Membrane) (rxn13097_c)
   Pyridoxol [extracellular] ⇌ Pyridoxol [cytosol]

29. Cotransport of L-leucine and H+ (rxn46214_c)
   2 H+ [extracellular] + 2 L-Leucine [extracellular] ⇌ 2 L-Leucine [cytosol] + 2 H+ [cytosol]

30. Atp Phosphohydrolase (Polar-Amino-Acid-Importing) (rxn05169_c), EC 3.6.3.21
   L-Threonine [extracellular] + H2O [extracellular] + ATP [cytosol] → ADP [cytosol] + Phosphate [cytosol] + H+ [cytosol] + L-Threonine [cytosol]

31. Fructose transport via PEP:Pyr PTS (f6p generating) (periplasm) (rxn08535_c)
   Phosphoenolpyruvate [cytosol] + D-Fructose [extracellular] → Pyruvate [cytosol] + D-fructose-6-phosphate [cytosol]

32. Oxaloacetate Decarboxylase (na pump) (rxn30509_c)
   Oxaloacetate [extracellular] + H+ [extracellular] + 2 Na+ [extracellular] ⇌ CO2 [cytosol] + Pyruvate [cytosol] + 2 Na+ [cytosol]

33. Cotransport of L-cysteine and H+ (rxn47074_c)
   2 L-Cysteine [extracellular] + 2 H+ [extracellular] ⇌ 2 H+ [cytosol] + 2 L-Cysteine [cytosol]

34. Thiamine Transport Via Abc System (rxn05177_c), EC 7.6.2.p
   Thiamin [extracellular] + H2O [extracellular] + ATP [cytosol] → ADP [cytosol] + Phosphate [cytosol] + H+ [cytosol] + Thiamin [cytosol]

35. TRANS-RXN-227.cm (rxn29082_c)
   Citrulline [extracellular] ⇌ Citrulline [cytosol]

36. Chloride/Proton Antiport (rxn08233_c)
   2 Cl- [extracellular] + H+ [extracellular] ⇌ H+ [cytosol] + 2 Cl- [cytosol]

37. 3-Oxalomalate transport via proton symport (rxn12545_c)
   3-Oxalomalate [extracellular] + 3 H+ [extracellular] ⇌ 3 H+ [cytosol] + 3-Oxalomalate [cytosol]

38. Oxalate transport via proton symport (rxn12615_c)
   Oxalate [extracellular] + 2 H+ [extracellular] ⇌ 2 H+ [cytosol] + Oxalate [cytosol]

39. L-tyrosine transport via diffusion (extracellular to periplasm) (rxn09339_c)
   L-Tyrosine [extracellular] ⇌ L-Tyrosine [cytosol]

40. Nonpolar-Amino-Acid-Transporting Atpase (rxn05179_c), EC 3.6.3.22
   L-Isoleucine [extracellular] + H2O [extracellular] + ATP [cytosol] → ADP [cytosol] + Phosphate [cytosol] + H+ [cytosol] + L-Isoleucine [cytosol]

41. Cotransport of L-serine and H+ (rxn42988_c)
   2 L-Serine [extracellular] + 2 H+ [extracellular] ⇌ 2 L-Serine [cytosol] + 2 H+ [cytosol]

42. L-asparagine transport via ABC system (periplasm) (rxn08160_c), EC 3.6.3.21
   H2O [extracellular] + ATP [cytosol] + L-Asparagine [extracellular] → ADP [cytosol] + Phosphate [cytosol] + H+ [cytosol] + L-Asparagine [cytosol]

43. D-Glucose Transport Via Pep:Pyr Pts (rxn05226_c)
   D-Glucose [extracellular] + Phosphoenolpyruvate [cytosol] → Pyruvate [cytosol] + D-glucose-6-phosphate [cytosol]

44. Cotransport of L-glycine and H+ (rxn42058_c)
   2 Glycine [extracellular] + 2 H+ [extracellular] ⇌ 2 Glycine [cytosol] + 2 H+ [cytosol]

45. Atp Phosphohydrolase (Polar-Amino-Acid-Importing) (rxn05151_c), EC 3.6.3.21
   L-Lysine [extracellular] + H2O [extracellular] + ATP [cytosol] → ADP [cytosol] + Phosphate [cytosol] + L-Lysine [cytosol] + H+ [cytosol]

46. aspartate-glutamate peroxisomal shuttle (rxn09865_c)
   L-Glutamate [extracellular] + L-Aspartate [extracellular] ⇌ L-Glutamate [cytosol] + L-Aspartate [cytosol]

47. sodium independent glutamine/arginine exchange (rxn27379_c)
   L-Arginine [extracellular] + L-Glutamine [extracellular] ⇌ L-Arginine [cytosol] + L-Glutamine [cytosol]